Sulfur cycle - Mesitornis unicolor (brown roatelo)
KEGG pathway mui01320
Organism: Mesitornis unicolor (brown roatelo) (Eukaryotes > Animals > Birds > other Neoaves)
Projected from a reference pathway through KEGG orthologs, so not all of it need apply to this organism.
Class: Pathway map

[Reactions]
Sulfate => Adenylyl sulfate. ATP + Sulfate <=> Diphosphate + Adenylyl sulfate (R00529, EC 2.7.7.4). Catalysed by 3'-phosphoadenosine 5'-phosphosulfate synthase: PAPSS2 (104538608), PAPSS1 (104545626).
Adenylyl sulfate => 3'-Phosphoadenylyl sulfate. ATP + Adenylyl sulfate <=> ADP + 3'-Phosphoadenylyl sulfate (R00509, EC 2.7.1.25). Catalysed by 3'-phosphoadenosine 5'-phosphosulfate synthase: PAPSS2, PAPSS1.
